Cardiolipin Biosynthesis CL(12:0/18:0/20:0/21:0) (SMP0191134)

Organism: Homo sapiens
Category: Metabolite Pathway / Metabolic

Summary:
Cardiolipin (CL) is an important component of the inner mitochondrial membrane where it constitutes about 20% of the total lipid composition. It is essential for the optimal function of numerous enzymes that are involved in mitochondrial energy metabolism (Wikipedia). Cardiolipin biosynthesis occurs mainly in the mitochondria, but there also exists an alternative synthesis route for CDP-diacylglycerol that takes place in the endoplasmic reticulum. This second route may supplement this pathway. All membrane-localized enzymes are coloured dark green in the image. First, dihydroxyacetone phosphate (or glycerone phosphate) from glycolysis is used by the cytosolic enzyme glycerol-3-phosphate dehydrogenase [NAD(+)] to synthesize sn-glycerol 3-phosphate. Second, the mitochondrial outer membrane enzyme glycerol-3-phosphate acyltransferase esterifies an acyl-group to the sn-1 position of sn-glycerol 3-phosphate to form 1-acyl-sn-glycerol 3-phosphate (lysophosphatidic acid or LPA). Third, the enzyme 1-acyl-sn-glycerol-3-phosphate acyltransferase converts LPA into phosphatidic acid (PA or 1,2-diacyl-sn-glycerol 3-phosphate) by esterifying an acyl-group to the sn-2 position of the glycerol backbone. PA is then transferred to the inner mitochondrial membrane to continue cardiolipin synthesis. Fourth, magnesium-dependent phosphatidate cytidylyltransferase catalyzes the conversion of PA into CDP-diacylglycerol. Fifth, CDP-diacylglycerol--glycerol-3-phosphate 3-phosphatidyltransferase synthesizes phosphatidylglycerophosphate (PGP). Sixth, phosphatidylglycerophosphatase and protein-tyrosine phosphatase dephosphorylates PGP to form phosphatidylglycerol (PG). Last, cardiolipin synthase catalyzes the synthesis of cardiolipin by transferring a phosphatidyl group from a second CDP-diacylglycerol to PG. It requires a divalent metal cation cofactor.

References:
PMID 16678169, PMID 21173190, PMID 22409430, PMID 16460752, PMID 24549054, PMID 7772607, PMID 14702039, PMID 17974005